One subsystem of 428 (emmaatlls/git_repository_emma), a genome-scale metabolic model of an organism or community that the file does not name: 3 reactions and 2 genes.
The model file names no subsystems; reactions are grouped by the subsystem or pathway that their identifiers have in BiGG, VMH, KEGG or MetaCyc, so a group may be only a fragment of its pathway.

1. Menaquinol oxidase  71 protons
   2 H+ [cytosol] + Menaquinol 7 [cytosol] + 0.5 O2 [cytosol] => H2O [cytosol] + 2 H+ [extracellular space] + Menaquinone 7 [cytosol]
   Genes: IHNGAE_03360
   MetaNetX MNXR97037

2. FMN reductase  NADPH dependent
   FMN C17H19N4O9P + H+ + Nicotinamide adenine dinucleotide phosphate - reduced => Flavin mononucleotide reduced C17H21N4O9P + Nicotinamide adenine dinucleotide phosphate  (cytosol)
   MetaNetX MNXR99608

3. Nitrate reductase
   2 H+ [cytosol] + Menaquinol 7 [cytosol] + Nitrate [cytosol] => H2O [cytosol] + 2 H+ [extracellular space] + Menaquinone 7 [cytosol] + Nitrite [cytosol]
   Genes: IHNGAE_01947
   MetaNetX MNXR102059

Subsystem: Membrane bioenergetics